One subsystem of EMBL GEMs Enterococcus phoeniculicola ATCC BAA 412, a genome-scale metabolic model of Enterococcus phoeniculicola ATCC BAA 412: 86 reactions and 44 genes.
The model file names no subsystems; reactions are grouped by the subsystem or pathway that their identifiers have in BiGG, VMH, KEGG or MetaCyc, so a group may be only a fragment of its pathway.

1. 2',3'-cyclic-nucleotide phosphodiesterase (UMP) (periplasm), EC 3.1.4.16
   2',3'-Cyclic UMP + H2O => 3'-UMP + H+  (periplasm)
   Genes: WP_010768309.1

2. 3'-nucleotidase (UMP) (periplasm), EC 3.1.3.6
   3'-UMP + H2O => Phosphate + Uridine  (periplasm)
   Genes: WP_010768309.1

3. 2',3'-cyclic-nucleotide phosphodiesterase (CMP) (periplasm), EC 3.1.4.16
   2',3'-Cyclic CMP + H2O => 3'-cmp + H+  (periplasm)
   Genes: WP_010768309.1

4. 3'-nucleotidase (CMP) (periplasm), EC 3.1.3.6
   3'-cmp + H2O => Cytidine + Phosphate  (periplasm)
   Genes: WP_010768309.1

5. 2',3'-cyclic-nucleotide phosphodiesterase (AMP) (periplasm), EC 3.1.4.16
   2',3'-Cyclic AMP + H2O => 3'-AMP + H+  (periplasm)
   Genes: WP_010768309.1

6. 3'-nucleotidase (AMP) (periplasm), EC 3.1.3.6
   3'-AMP + H2O => Adenosine + Phosphate  (periplasm)
   Genes: WP_010768309.1

7. 2',3'-cyclic-nucleotide phosphodiesterase (GMP) (periplasm), EC 3.1.4.16
   2',3'-Cyclic GMP + H2O => 3'-GMP + H+  (periplasm)
   Genes: WP_010768309.1

8. 3'-nucleotidase (GMP) (periplasm), EC 3.1.3.6
   3'-GMP + H2O => Guanosine + Phosphate  (periplasm)
   Genes: WP_010768309.1

9. Adenylate kinase, EC 2.7.4.3
   AMP + ATP <=> 2 ADP  (cytosol)
   Genes: WP_010767959.1

10. Adentylate kinase (GTP), EC 2.7.4.4
   AMP + GTP <=> ADP + GDP  (cytosol)
   Genes: WP_010767959.1

11. ADPribose diphosphatase, EC 3.6.1.13
   ADPribose + H2O => AMP + 2 H+ + Alpha-D-Ribose 5-phosphate  (cytosol)
   Genes: WP_010769419.1 or WP_034685245.1

12. ATP amine hydrolysis (spontaneous), EC 3.5.4.18
   ATP + H+ + H2O => ITP + Ammonium  (cytosol)
   Genes: none (spontaneous)

13. Adentylate kinase (ITP)
   AMP + ITP <=> ADP + IDP  (cytosol)
   Genes: WP_010767959.1

14. Nucleoside-triphosphatase (ITP), EC 3.6.1.5
   H2O + ITP => H+ + IDP + Phosphate  (cytosol)
   Genes: WP_010766930.1

15. Nucleoside triphosphate pyrophosphorylase (itp), EC 3.6.1.8
   H2O + ITP => H+ + IMP + Diphosphate  (cytosol)
   Genes: WP_010767599.1

16. Cytosine deaminase, EC 3.5.4.1
   Cytosine + H+ + H2O => Ammonium + Uracil  (cytosol)
   Genes: WP_010768292.1

17. Deoxyuridine phosphorylase, EC 2.4.2.4
   Deoxyuridine + Phosphate <=> 2-Deoxy-D-ribose 1-phosphate + Uracil  (cytosol)
   Genes: WP_010767896.1 or WP_010767904.1

18. Purine-nucleoside phosphorylase (Deoxyadenosine), EC 2.4.2.1
   Deoxyadenosine + Phosphate <=> 2-Deoxy-D-ribose 1-phosphate + Adenine  (cytosol)
   Genes: WP_010767904.1 or WP_010767905.1

19. Purine-nucleoside phosphorylase (Deoxyguanosine), EC 2.4.2.4
   Deoxyguanosine + Phosphate <=> 2-Deoxy-D-ribose 1-phosphate + Guanine  (cytosol)
   Genes: WP_010767904.1 or WP_010767905.1

20. Purine-nucleoside phosphorylase (Deoxyinosine), EC 2.4.2.4
   Deoxyinosine + Phosphate <=> 2-Deoxy-D-ribose 1-phosphate + Hypoxanthine  (cytosol)
   Genes: WP_010767904.1 or WP_010767905.1

21. Thymidine phosphorylase, EC 2.4.2.4
   Phosphate + Thymidine <=> 2-Deoxy-D-ribose 1-phosphate + Thymine  (cytosol)
   Genes: WP_010767896.1

22. Hypoxanthine phosphoribosyltransferase (Hypoxanthine), EC 2.4.2.8
   Hypoxanthine + 5-Phospho-alpha-D-ribose 1-diphosphate => IMP + Diphosphate  (cytosol)
   Genes: WP_010766952.1

23. Purine-nucleoside phosphorylase (Inosine), EC 2.4.2.15
   Inosine + Phosphate <=> Hypoxanthine + Alpha-D-Ribose 1-phosphate  (cytosol)
   Genes: WP_010767904.1 or WP_010767905.1

24. Purine-nucleoside phosphorylase (Adenosine), EC 2.4.2.1
   Adenosine + Phosphate <=> Adenine + Alpha-D-Ribose 1-phosphate  (cytosol)
   Genes: WP_010767904.1 or WP_010767905.1

25. Adenine deaminase, EC 3.5.4.2
   Adenine + H+ + H2O => Hypoxanthine + Ammonium  (cytosol)
   Genes: WP_010768338.1 or WP_010768339.1

26. Adenine phosphoribosyltransferase, EC 2.4.2.8
   Adenine + 5-Phospho-alpha-D-ribose 1-diphosphate => AMP + Diphosphate  (cytosol)
   Genes: WP_010766911.1 or WP_010767628.1

27. Purine-nucleoside phosphorylase (Guanosine), EC 2.4.2.15
   Guanosine + Phosphate <=> Guanine + Alpha-D-Ribose 1-phosphate  (cytosol)
   Genes: WP_010767904.1 or WP_010767905.1

28. Guanine deaminase, EC 3.5.4.3
   Guanine + H+ + H2O => Ammonium + Xanthine  (cytosol)
   Genes: WP_010768179.1

29. Purine-nucleoside phosphorylase (Xanthosine), EC 2.4.2.1
   Phosphate + Xanthosine <=> Alpha-D-Ribose 1-phosphate + Xanthine  (cytosol)
   Genes: WP_010767904.1 or WP_010767905.1

30. Pyrimidine-nucleoside phosphorylase (uracil), EC 2.4.2.3
   Phosphate + Uridine <=> Alpha-D-Ribose 1-phosphate + Uracil  (cytosol)
   Genes: WP_010767896.1 or WP_010768964.1

31. Uracil phosphoribosyltransferase, EC 2.4.2.9
   5-Phospho-alpha-D-ribose 1-diphosphate + Uracil => Diphosphate + UMP  (cytosol)
   Genes: WP_010767671.1 or WP_010769828.1

32. 5'-nucleotidase (UMP), EC 3.1.3.5
   H2O + UMP => Phosphate + Uridine  (cytosol)
   Genes: WP_010768309.1 or WP_010769664.1

33. Uridine kinase  ATPUridine, EC 2.7.1.48
   ATP + Uridine => ADP + H+ + UMP  (cytosol)
   Genes: WP_010769663.1

34. UMP kinase, EC 2.7.4.4
   ATP + UMP <=> ADP + UDP  (cytosol)
   Genes: WP_010767310.1 or WP_010768716.1

35. Uridine kinase (GTP:Uridine), EC 2.7.1.48
   GTP + Uridine => GDP + H+ + UMP  (cytosol)
   Genes: WP_010769663.1

36. Xanthine phosphoribosyltransferase, EC 2.4.2.8
   5-Phospho-alpha-D-ribose 1-diphosphate + Xanthine => Diphosphate + Xanthosine 5'-phosphate  (cytosol)
   Genes: WP_010768538.1

37. 5'-nucleotidase (XMP), EC 3.1.3.5
   H2O + Xanthosine 5'-phosphate => Phosphate + Xanthosine  (cytosol)
   Genes: WP_010768309.1

38. Xanthosine hydrolase, EC 3.2.2.1
   H2O + Xanthosine => D-Ribose + Xanthine  (cytosol)
   Genes: WP_071875920.1

39. Guanine phosphoribosyltransferase, EC 2.4.2.8
   Guanine + 5-Phospho-alpha-D-ribose 1-diphosphate => GMP + Diphosphate  (cytosol)
   Genes: WP_010766952.1 or WP_010767628.1

40. Guanylate kinase (GMP:ATP), EC 2.7.4.8
   ATP + GMP <=> ADP + GDP  (cytosol)
   Genes: WP_010766922.1 or WP_010768444.1

41. 5'-nucleotidase (GMP), EC 3.1.3.5
   GMP + H2O => Guanosine + Phosphate  (cytosol)
   Genes: WP_010768309.1

42. Cytidylate kinase (CMP), EC 2.7.4.25
   ATP + CMP <=> ADP + CDP  (cytosol)
   Genes: WP_010768716.1

43. Ribonucleoside-diphosphate reductase (CDP), EC 1.17.4.1
   CDP + Reduced thioredoxin => DCDP + H2O + Oxidized thioredoxin  (cytosol)
   Genes: WP_010769224.1 or (WP_010769549.1 and WP_034684629.1)

44. Cytidylate kinase (dCMP), EC 2.7.4.25
   ATP + DCMP <=> ADP + DCDP  (cytosol)
   Genes: WP_010768716.1

45. Deoxyadenylate kinase, EC 2.7.4.3
   ATP + DAMP <=> ADP + DADP  (cytosol)
   Genes: WP_010767959.1 or WP_010768705.1

46. GTP amine hydrolysis (spontaneous)
   GTP + H+ + H2O => Ammonium + XTP  (cytosol)
   Genes: none (spontaneous)

47. Nucleoside triphosphate pyrophosphorylase (xtp), EC 3.6.1.66
   H2O + XTP => H+ + Diphosphate + Xanthosine 5'-phosphate  (cytosol)
   Genes: WP_010767599.1

48. Inosine hydrolase, EC 3.2.2.8
   H2O + Inosine => Hypoxanthine + D-Ribose  (cytosol)
   Genes: WP_071875920.1

49. Nucleoside-diphosphate kinase (ATP:UDP), EC 2.7.4.6
   ATP + UDP <=> ADP + UTP  (cytosol)

50. Ribonucleoside triphosphate reductase  UTP, EC 1.17.4.2
   Reduced thioredoxin + UTP => DUTP + H2O + Oxidized thioredoxin  (cytosol)
   Genes: WP_010767078.1 or WP_010769267.1 or WP_010770081.1

51. DUTP diphosphatase, EC 3.6.1.23
   DUTP + H2O => DUMP + H+ + Diphosphate  (cytosol)
   Genes: WP_010766866.1

52. 5'-nucleotidase (dUMP), EC 3.1.3.89
   DUMP + H2O => Deoxyuridine + Phosphate  (cytosol)
   Genes: WP_010768309.1 or WP_010769664.1

53. Deoxyuridine kinase (ATP:Deoxyuridine), EC 2.7.1.21
   ATP + Deoxyuridine => ADP + DUMP + H+  (cytosol)
   Genes: WP_010769833.1

54. Thymidylate synthase, EC 2.1.1.45
   DUMP + 5,10-Methylenetetrahydrofolate => 7,8-Dihydrofolate + DTMP  (cytosol)
   Genes: WP_010768698.1

55. DTMP kinase, EC 2.7.4.9
   ATP + DTMP <=> ADP + DTDP  (cytosol)
   Genes: WP_010767070.1

56. Nucleoside-diphosphate kinase (ATP:dTDP), EC 2.7.4.6
   ATP + DTDP <=> ADP + DTTP  (cytosol)

57. 5'-nucleotidase (dTMP), EC 3.1.3.89
   DTMP + H2O => Phosphate + Thymidine  (cytosol)
   Genes: WP_010768309.1 or WP_010769664.1

58. Thymidine kinase (ATP:thymidine), EC 2.7.1.21
   ATP + Thymidine => ADP + DTMP + H+  (cytosol)
   Genes: WP_010769833.1

59. Uridylate kinase (dUMP), EC 2.7.4.9
   ATP + DUMP <=> ADP + DUDP  (cytosol)
   Genes: WP_010767070.1 or WP_010767310.1 or WP_010768716.1

60. Nicotinate-nucleotide adenylyltransferase, EC 2.7.7.18
   ATP + H+ + Nicotinate D-ribonucleotide <=> Deamino-NAD+ + Diphosphate  (cytosol)
   Genes: WP_010767265.1

61. 5'-nucleotidase (CMP), EC 3.1.3.91
   CMP + H2O => Cytidine + Phosphate  (cytosol)
   Genes: WP_010768309.1

62. Cytidine deaminase, EC 3.5.4.5
   Cytidine + H+ + H2O => Ammonium + Uridine  (cytosol)
   Genes: WP_010767898.1 or WP_010770115.1

63. ATP:cytidine 5'-phosphotransferase, EC 2.7.1.48
   ATP + Cytidine => ADP + CMP + H+  (cytosol)
   Genes: WP_010769663.1

64. Cytidine kinase (GTP), EC 2.7.1.48
   Cytidine + GTP => CMP + GDP + H+  (cytosol)
   Genes: WP_010769663.1

65. 5'-nucleotidase (dAMP), EC 3.1.3.89
   DAMP + H2O => Deoxyadenosine + Phosphate  (cytosol)
   Genes: WP_010768309.1

66. 5'-nucleotidase (AMP), EC 3.1.3.5
   AMP + H2O => Adenosine + Phosphate  (cytosol)
   Genes: WP_010768309.1

67. Adenosine kinase, EC 2.7.1.74
   Adenosine + ATP => ADP + AMP + H+  (cytosol)
   Genes: WP_010767959.1 or WP_010769577.1

68. Nucleoside-triphosphatase (GTP), EC 3.6.5.6
   GTP + H2O => GDP + H+ + Phosphate  (cytosol)
   Genes: WP_010766930.1

69. Nucleoside-triphosphatase (CTP), EC 3.6.1.5
   CTP + H2O => CDP + H+ + Phosphate  (cytosol)
   Genes: WP_010766930.1

70. Nucleoside triphosphate pyrophosphorylase (gtp), EC 3.6.1.8
   GTP + H2O => GMP + H+ + Diphosphate  (cytosol)
   Genes: WP_010768459.1 or WP_010769202.1

71. Nucleoside triphosphate pyrophosphorylase (ctp), EC 3.6.1.8
   CTP + H2O => CMP + H+ + Diphosphate  (cytosol)
   Genes: WP_010768459.1 or WP_010769202.1

72. Ribonucleoside-diphosphate reductase (ADP), EC 1.17.4.1
   ADP + Reduced thioredoxin => DADP + H2O + Oxidized thioredoxin  (cytosol)
   Genes: WP_010769224.1

73. Ribonucleoside-diphosphate reductase (GDP), EC 1.17.4.1
   GDP + Reduced thioredoxin => DGDP + H2O + Oxidized thioredoxin  (cytosol)
   Genes: WP_010769224.1 or (WP_010769549.1 and WP_034684629.1)

74. Deoxyguanylate kinase (dGMP:ATP), EC 2.7.4.8
   ATP + DGMP <=> ADP + DGDP  (cytosol)
   Genes: WP_010766922.1 or WP_010768444.1

75. Ribonucleoside-diphosphate reductase (UDP), EC 1.17.4.1
   Reduced thioredoxin + UDP => DUDP + H2O + Oxidized thioredoxin  (cytosol)
   Genes: WP_010769224.1

76. Ribonucleoside triphosphate reductase  ATP, EC 1.17.4.2
   ATP + Reduced thioredoxin => DATP + H2O + Oxidized thioredoxin  (cytosol)
   Genes: WP_010767078.1 or WP_010769267.1 or WP_010770081.1

77. DATP amine hydrolysis (spontaneous)
   DATP + H+ + H2O => DITP + Ammonium  (cytosol)
   Genes: none (spontaneous)

78. Nucleoside triphosphate pyrophosphorylase (ditp), EC 3.6.1.66
   DITP + H2O => DIMP + H+ + Diphosphate  (cytosol)
   Genes: WP_010767599.1

79. 5'-nucleotidase (dIMP)
   DIMP + H2O => Deoxyinosine + Phosphate  (cytosol)

80. Ribonucleoside triphosphate reductase  GTP, EC 1.17.4.2
   GTP + Reduced thioredoxin => DGTP + H2O + Oxidized thioredoxin  (cytosol)
   Genes: WP_010767078.1 or WP_010769267.1 or WP_010770081.1

81. Nucleoside triphosphate pyrophosphorylase (dgtp), EC 3.6.1.19
   DGTP + H2O => DGMP + H+ + Diphosphate  (cytosol)
   Genes: WP_010768459.1 or WP_010769202.1

82. 5'-nucleotidase (dGMP), EC 3.1.3.89
   DGMP + H2O => Deoxyguanosine + Phosphate  (cytosol)
   Genes: WP_010768309.1

83. Ribonucleoside triphosphate reductase  CTP, EC 1.17.4.2
   CTP + Reduced thioredoxin => DCTP + H2O + Oxidized thioredoxin  (cytosol)
   Genes: WP_010767078.1 or WP_010769267.1 or WP_010770081.1

84. Nucleoside triphosphate pyrophosphorylase (dctp), EC 3.6.1.65
   DCTP + H2O => DCMP + H+ + Diphosphate  (cytosol)
   Genes: WP_010768459.1 or WP_010769202.1

85. 5'-nucleotidase (dCMP), EC 3.1.3.89
   DCMP + H2O => Deoxycytidine + Phosphate  (cytosol)
   Genes: WP_010768309.1

86. Deoxycytidine deaminase, EC 3.5.4.5
   Deoxycytidine + H+ + H2O => Deoxyuridine + Ammonium  (cytosol)
   Genes: WP_010767898.1

Genes: WP_010768309.1, WP_010768338.1, WP_010768339.1, WP_010767959.1, WP_010769577.1, WP_010769419.1, WP_034685245.1, WP_010766911.1, WP_010767628.1, WP_010768292.1, WP_010767898.1, WP_010770115.1, WP_010769663.1, WP_010768716.1, WP_010768705.1, WP_010766922.1, WP_010768444.1, WP_010767070.1, WP_010769833.1, WP_010767896.1, WP_010767904.1, WP_010766866.1, WP_010768179.1, WP_010766952.1, WP_071875920.1, WP_010767265.1, WP_010769664.1, WP_010766930.1, WP_010768459.1, WP_010769202.1, WP_010767599.1, WP_010767905.1, WP_010768964.1, WP_010769224.1, WP_010769549.1, WP_034684629.1, WP_010767078.1, WP_010769267.1, WP_010770081.1, WP_010768698.1, WP_010767310.1, WP_010767671.1, WP_010769828.1, WP_010768538.1

Subsystem: Nucleotide Salvage Pathway